One subsystem of AGORA2 Escherichia coli KTE116, a genome-scale metabolic model of Escherichia coli KTE116, version 2.01: 11 reactions and 10 genes.

1. 1-Phosphatidyl-1D-Myo-Inositol-3, 4-Bisphosphate 4-Phosphohydrolase, EC 3.1.3.66
   H2O + 1-phosphatidyl-1D-myo-inositol 3,4-bisphosphate(5-) -> 1-phosphatidyl-1D-myo-inositol 3-phosphate(3-) + phosphate  (cytosol)
   Genes: A1Y3_RS22220

2. Inositol-1, 4, 5-Trisphosphate 3-Kinase
   ATP + 1D-myo-inositol 1,4,5-trisphosphate(6-) -> ADP + H+ + 1D-myo-inositol 1,3,4,5-tetrakisphosphate(8-)  (cytosol)
   Genes: WP_000570555.1 or A1Y3_RS16005

3. Inositol-1, 3, 4, 5-Trisphosphate 5-Phosphatase
   H2O + 1D-myo-inositol 1,3,4,5-tetrakisphosphate(8-) -> 1D-myo-inositol 1,3,4-trisphosphate(6-) + phosphate  (cytosol)
   Genes: WP_000589436.1

4. Inositol-1, 4, 5-Trisphosphate 5-Phosphatase
   H2O + 1D-myo-inositol 1,4,5-trisphosphate(6-) -> (1R,2R,3R,4R,5R,6S)-2,3,5,6-tetrahydroxy-4-(phosphonatooxy)cyclohexyl phosphate + phosphate  (cytosol)
   Genes: WP_000589436.1

5. Myo-Inositol 1-Phosphatase, EC 3.1.3.25
   H2O + 1D-myo-inositol 1-phosphate(2-) -> myo-inositol + phosphate  (cytosol)
   Genes: A1Y3_RS07355

6. Inositol-3, 4-Bisphosphate 4-Phosphatase, EC 3.1.3.66
   H2O + 1D-myo-Inositol 3,4-bisphosphate -> 1D-myo-inositol 3-phosphate(2-) + phosphate  (cytosol)
   Genes: A1Y3_RS22220

7. Myo-Inositol 3-Phosphatase, EC 3.1.3.25
   H2O + 1D-myo-inositol 3-phosphate(2-) -> myo-inositol + phosphate  (cytosol)
   Genes: A1Y3_RS07355

8. Myo-Inositol 4-Phosphatase, EC 3.1.3.25
   H2O + 1D-myo-inositol 4-phosphate(2-) -> myo-inositol + phosphate  (cytosol)
   Genes: A1Y3_RS07355

9. myo-Inositol-hexakisphosphate 6-phosphohydrolase
   H2O + myo-inositol hexakisphosphate(12-) <-> myo-inositol 1,3,4,5,6-pentakisphosphate(10-) + phosphate  (cytosol)
   Genes: WP_001132956.1 or A1Y3_RS21240

10. Phosphatidylinositol-3,4,5-trisphosphate 3-phosphohydrolase
   H2O + 1-phosphatidyl-1D-myo-inositol 3,4,5-trisphosphate(7-) <-> phosphatidylinositol 4,5-bisphosphate + phosphate  (cytosol)
   Genes: WP_000949103.1

11. ATP:1-phosphatidyl-1D-myo-inositol-4-phosphate 5-phosphotransferase
   ATP + 1-phosphatidyl-1D-myo-inositol 4-phosphate(3-) <-> ADP + H+ + phosphatidylinositol 4,5-bisphosphate  (cytosol)
   Genes: WP_000193393.1 or WP_000818618.1

Subsystem: Inositol phosphate metabolism